Citrate cycle (TCA cycle) in Bacteroides sp. CAG:443 (metagenomic species pangenome msp_0096)
Subsystem of Gut microbiome atlas model msp_0096, a genome-scale metabolic model of Bacteroides sp. CAG:443 (metagenomic species pangenome msp_0096). It holds 10 reactions.
The model file names no subsystems; reactions are grouped by the subsystem or pathway that their identifiers have in BiGG, VMH, KEGG or MetaCyc, so a group may be only a fragment of its pathway.

- H+ + Oxalosuccinate → CO2 + 2-Oxoglutarate in the cytosol. Oxalosuccinate:NADP+ oxidoreductase (decarboxylating) (EC 1.1.1.42), no gene assigned.
- CoA + 2-Oxoglutarate + 2 Oxidizedferredoxin → CO2 + 2 H+ + Succinyl-CoA + 2 Reducedferredoxin in the cytosol. 2-oxoglutarate:ferredoxin oxidoreductase (decarboxylating) (EC 1.2.7.3), no gene assigned.
- NAD + L-Malate ⇌ NADH + Oxaloacetate + H+ in the cytosol. (S)-malate:NAD+ oxidoreductase (EC 1.1.1.37), no gene assigned.
- ATP + Pyruvate + H2CO3 ⇌ ADP + Phosphate + Oxaloacetate + H+ in the cytosol. Pyruvate:carbon-dioxide ligase (ADP-forming) (EC 6.4.1.1), no gene assigned.
- H2O + Acetyl-CoA + Oxaloacetate → CoA + H+ + Citrate in the cytosol. Citrate oxaloacetate-lyase ((pro-3S)-CH2COO- -> acetyl-CoA) (EC 2.3.3.1, 2.3.3.3, 4.1.3.7), no gene assigned.
- Citrate ⇌ H2O + cis-Aconitate in the cytosol. citrate hydro-lyase (EC 4.2.1.3, 4.2.1.4), no gene assigned.
- Isocitrate ⇌ H2O + cis-Aconitate in the cytosol. isocitrate hydro-lyase (EC 4.2.1.3), no gene assigned.
- L-Malate ⇌ H2O + Fumarate in the cytosol. (S)-Malate hydro-lyase (EC 4.2.1.2), no gene assigned.
- Succinate + Q ⇌ Fumarate + QH2 in the cytosol. Succinate:ubiquinone oxidoreductase (EC 1.3.5.1), no gene assigned.
- NADPH + H+ + Oxalosuccinate → NADP + Isocitrate in the cytosol. Isocitrate:NADP+ oxidoreductase (decarboxylating) (EC 1.1.1.42), no gene assigned.